One subsystem of Prevotella_pallens_ATCC_700821 (opencobra/cobratoolbox), a genome-scale metabolic model of Prevotella pallens ATCC 700821: 4 reactions and 1 gene.

1. L,L-diaminopimelate aminotransferase
   LL-2,6-Diaminoheptanedioate + 2-Oxoglutarate <=> H2O + H+ + 2,3,4,5-Tetrahydrodipicolinate + L-glutamate(1-)  (cytosol)

2. Lysine biosynthesis AAA pathway 2/AcetylCoA to Lysine
   NADPH + N2-Acetyl-L-aminoadipyl-delta-phosphate => phosphate + NADP+ + N2-Acetyl-L-aminoadipate semialdehyde  (cytosol)
   Genes: g.28900.CDS.631

3. diaminopimelate epimerase, EC 5.1.1.7
   LL-2,6-Diaminoheptanedioate <=> meso-2,6-Diaminoheptanedioate  (cytosol)

4. L-2-Amino-6-oxopimelate conversion to 2,3,4,5-Tetrahydrodipicolinate (spontaneous)
   L-2-Amino-6-oxopimelate => H2O + H+ + 2,3,4,5-Tetrahydrodipicolinate  (cytosol)
   Genes: unknown gene

Subsystem: Lysine metabolism